One subsystem of AGORA2 Escherichia coli 2726950, a genome-scale metabolic model of Escherichia coli 2726950, version 2.01: 206 reactions and 69 genes (part 1 of 2).

- 1-Alkenyl-2-acylglycerol + CDPcholine <=> Choline plasmalogen + CMP + H+ in the cytosol. CDPcholine:1-alkenyl-2-acylglycerol cholinephosphotransferase, encoded by WP_001297350.1.
- 1-alkyl-sn-glycerol 3-phosphate(1-) + Acetyl-CoA + H+ <=> 2-Acetyl-1-alkyl-sn-glycero-3-phosphate + CoA in the cytosol. Acetyl-CoA:1-alkyl-sn-glycero-3-phosphate 2-O-acetyltransferase, encoded by WP_024169211.1 or EC2726950_RS11050.
- 14-methyl-hexa-decanoyl-ACP + CoA <=> acyl carrier protein + fa12coa,Anteiso-C17:0 CoA Anteisoheptadecanoyl-CoA in the cytosol. 14-methyl-hexa-decanoyl-ACP[acyl-carrier-protein] transferase (EC 2.3.1.180), encoded by EC2726950_RS07335.
- 2-methylbutanoyl-CoA(4-) + acyl carrier protein <=> 2-methylbutanoyl-ACP,2-methylbutyryl-ACP + CoA in the cytosol. 2-methylbutanoyl-CoA[acyl-carrier-protein] transferase (EC 2.3.1.180), encoded by EC2726950_RS07335.
- 12-methyl-tetra-decanoyl-ACP + CoA <=> acyl carrier protein + fa4coa,Anteiso-C15:0 CoA Anteisopentadecanoyl-CoA in the cytosol. 12-methyl-tetra-decanoyl-ACP[acyl-carrier-protein] transferase (EC 2.3.1.180), encoded by EC2726950_RS07335.
- acyl carrier protein + isobutyryl-CoA(4-) <=> 2-methylpropionyl-ACP,isobutyryl-ACP + CoA in the cytosol. 2-methylpropionyl-CoA[acyl-carrier-protein] transferase (EC 2.3.1.180), encoded by EC2726950_RS07335.
- 14-methyl-pentadecanoyl-ACP + CoA <=> acyl carrier protein + fa6coa,Iso-C16:0 CoA Isohexadecanoyl-CoA in the cytosol. 14-methyl-pentadecanoyl-ACP[acyl-carrier-protein] transferase (EC 2.3.1.180), encoded by EC2726950_RS07335.
- 15-methyl-hexa-decanoyl-ACP + CoA <=> acyl carrier protein + fa11coa, Iso-C17:0 CoA Isoheptadecanoyl-CoA in the cytosol. 15-methyl-hexa-decanoyl-ACP[acyl-carrier-protein] transferase (EC 2.3.1.180), encoded by EC2726950_RS07335.
- 13-methyl-tetra-decanoyl-ACP + CoA <=> acyl carrier protein + fa3coa,Iso-C15:0 CoA Isopentadecanoyl-CoA in the cytosol. 13-methyl-tetra-decanoyl-ACP[acyl-carrier-protein] transferase (EC 2.3.1.180), encoded by EC2726950_RS07335.
- 12-methyl-tridecanoyl-ACP + CoA <=> acyl carrier protein + fa1coa,Iso-C14:0 CoA Isotetradecanoyl-CoA in the cytosol. 12-methyl-tridecanoyl-ACP[acyl-carrier-protein] transferase (EC 2.3.1.180), encoded by EC2726950_RS07335.
- acyl carrier protein + Isovaleryl-CoA <=> 3-methylbutanoyl-ACP,isovaleryl-ACP + CoA in the cytosol. 3-methylbutanoyl-CoA[acyl-carrier-protein] transferase (EC 2.3.1.180), encoded by EC2726950_RS07335.
- CoA + Palmitoyl-ACP (n-C16:0ACP) <=> acyl carrier protein + Palmitoyl-CoA (n-C16:0CoA) in the cytosol. hexadecanoyl-ACP[acyl-carrier-protein] transferase (EC 2.3.1.180), encoded by EC2726950_RS07335.
- CoA + Octadecanoyl-ACP (n-C18:0ACP) <=> acyl carrier protein + Stearoyl-CoA (n-C18:0CoA) in the cytosol. stearyl-ACP[acyl-carrier-protein] transferase (EC 2.3.1.180), encoded by EC2726950_RS07335.
- CoA + Myristoyl-ACP (n-C14:0ACP) <=> acyl carrier protein + Tetradecanoyl-CoA (n-C14:0CoA) in the cytosol. tetradecanoyl-ACP[acyl-carrier-protein] transferase (EC 2.3.1.180), encoded by EC2726950_RS07335.
- 1-tetradecanoyl-sn-glycerol 3-phosphate + Tetradecanoyl-CoA (n-C14:0CoA) => CoA + 1,2-ditetradecanoyl-sn-glycerol 3-phosphate in the cytosol. myristoyl-1-acylglycerol-3-phosphate O-acyltransferase (EC 2.3.1.51), encoded by EC2726950_RS18310 or WP_000965722.1.
- CTP + H+ + 1,2-ditetradecanoyl-sn-glycerol 3-phosphate => CDP-1,2-ditetradecanoylglycerol + Diphosphate in the cytosol. CDP-diacylglycerol synthetase (n-C14:0) (EC 2.7.7.41), encoded by WP_000922446.1 or EC2726950_RS02345.
- CDP-1,2-ditetradecanoylglycerol + H2O => CMP + 2 H+ + 1,2-ditetradecanoyl-sn-glycerol 3-phosphate in the cytosol. CDP-Diacylglycerol pyrophostatase (n-C14:0) (EC 3.6.1.26), encoded by EC2726950_RS22975 or WP_001326656.1.
- CDP-1,2-ditetradecanoylglycerol + Glycerol 3-phosphate => CMP + H+ + Phosphatidylglycerophosphate (ditetradecanoyl, n-C14:0) in the cytosol. Phosphatidylglycerol synthase (n-C14:0) (EC 2.7.8.5), encoded by WP_001160187.1 or EC2726950_RS12180.
- H2O + Phosphatidylglycerophosphate (ditetradecanoyl, n-C14:0) => Phosphatidylglycerol (ditetradecanoyl, n-C14:0) + phosphate in the cytosol. phosphatidylglycerol phosphate phosphatase (n-C14:0) (EC 3.1.3.27), encoded by (EC2726950_RS03825 or WP_000154044.1) or (WP_001256538.1 or EC2726950_RS08555).
- 2 Phosphatidylglycerol (ditetradecanoyl, n-C14:0) <=> cardiolipin (tetratetradecanoyl, n-C14:0) + Glycerol in the cytosol. myristoyl-cardiolipin synthase (EC 2.7.8.-), encoded by EC2726950_RS08300 or EC2726950_RS05610.
- 2 Phosphatidylglycerol (dihexadecanoyl, n-C16:0) <=> cardiolipin (tetrahexadecanoyl, n-C16:0) + Glycerol in the cytosol. palmitoyl-cardiolipin synthase (EC 2.7.8.-), encoded by EC2726950_RS08300 or EC2726950_RS05610.
- 2 Phosphatidylglycerol (dioctadecanoyl, n-C18:0) <=> cardiolipin (tetraoctadecanoyl, n-C18:0) + Glycerol in the cytosol. stearoyl-cardiolipin synthase (EC 2.7.8.-), encoded by EC2726950_RS05610 or EC2726950_RS08300.
- 2 Phosphatidylglycerol (12-methyl-tetradecanoyl, anteiso-C15) <=> cardiolipin (12-methyl-tetradecanoyl, anteiso-C15) + Glycerol in the cytosol. anteisopentadecanoyl-cardiolipin synthase (EC 2.7.8.-), encoded by EC2726950_RS05610 or EC2726950_RS08300.
- 2 Phosphatidylglycerol (14-methyl-hexadecanoyl, anteiso-C17) <=> cardiolipin (14-methyl-hexadecanoyl, anteiso-C17) + Glycerol in the cytosol. anteisoheptadecanoyl-cardiolipin synthase (EC 2.7.8.-), encoded by EC2726950_RS08300 or EC2726950_RS05610.
- 2 Phosphatidylglycerol (12-methyltridecanoyl, iso-C14) <=> cardiolipin (12-methyl-tridecanoyl, iso-C14) + Glycerol in the cytosol. isotetradecanoyl-cardiolipin synthase (EC 2.7.8.-), encoded by EC2726950_RS08300 or EC2726950_RS05610.
- 2 Phosphatidylglycerol (13-methyltetradecanoyl, iso-C15) <=> cardiolipin (13-methyl-tetradecanoyl, iso-C15) + Glycerol in the cytosol. isopentadecanoyl-cardiolipin synthase (EC 2.7.8.-), encoded by EC2726950_RS05610 or EC2726950_RS08300.
- 2 Phosphatidylglycerol (14-methylpentadecanoyl, iso-C16) <=> cardiolipin (14-methyl-pentadecanoyl, iso-C16) + Glycerol in the cytosol. isohexadecanoyl-cardiolipin synthase (EC 2.7.8.-), encoded by EC2726950_RS05610 or EC2726950_RS08300.
- 2 Phosphatidylglycerol (15-methyl-hexadecanoyl, iso-C17) <=> cardiolipin (15-methyl-hexadecanoyl, iso-C17) + Glycerol in the cytosol. isoheptadecanoyl-cardiolipin synthase (EC 2.7.8.-), encoded by EC2726950_RS08300 or EC2726950_RS05610.
- Glycerol + NAD+ => glycerone + H+ + NADH in the cytosol. Glycerol dehydrogenase (EC 1.1.1.6), encoded by (EC2726950_RS23120 or EC2726950_RS04625 or WP_000374004.1) or (EC2726950_RS23120 or EC2726950_RS04625 or WP_000374004.1).
- ATP + Glycerol => ADP + Glycerol 3-phosphate + H+ in the cytosol. Glycerol Kinase (EC 2.7.1.30), encoded by EC2726950_RS23015 or WP_000136788.1.
- Dodecanoyl-ACP (n-C12:0ACP) + Glycerol 3-phosphate => 1-acyl-sn-glycerol 3-phosphate(2-) + acyl carrier protein in the cytosol. glycerol-3-phosphate acyltransferase (C12:0) (EC 2.3.1.15), encoded by (WP_001272796.1 or EC2726950_RS23565) or (EC2726950_RS18535 and EC2726950_RS07325).
- 1-acyl-sn-glycerol 3-phosphate(2-) + Dodecanoyl-ACP (n-C12:0ACP) => acyl carrier protein + 1,2-didodecanoyl-sn-glycerol 3-phosphate in the cytosol. 1-tetradecanoyl-sn-glycerol 3-phosphate O-acyltransferase (n-C12:0) (EC 2.3.1.51), encoded by WP_000965722.1 or EC2726950_RS18310.
- CTP + H+ + 1,2-didodecanoyl-sn-glycerol 3-phosphate => CDP-1,2-didodecanoylglycerol + Diphosphate in the cytosol. CDP-diacylglycerol synthetase (n-C12:0) (EC 2.7.7.41), encoded by EC2726950_RS02345 or WP_000922446.1.
- CDP-1,2-didodecanoylglycerol + H2O => CMP + 2 H+ + 1,2-didodecanoyl-sn-glycerol 3-phosphate in the cytosol. CDP-Diacylglycerol pyrophostatase (n-C12:0) (EC 3.6.1.26), encoded by EC2726950_RS22975 or WP_001326656.1.
- CDP-1,2-didodecanoylglycerol + Glycerol 3-phosphate => CMP + H+ + Phosphatidylglycerophosphate (didodecanoyl, n-C12:0) in the cytosol. Phosphatidylglycerol synthase (n-C12:0) (EC 2.7.8.5), encoded by WP_001160187.1 or EC2726950_RS12180.
- H2O + Phosphatidylglycerophosphate (didodecanoyl, n-C12:0) => Phosphatidylglycerol (didodecanoyl, n-C12:0) + phosphate in the cytosol. phosphatidylglycerol phosphate phosphatase (n-C14:0) (EC 3.1.3.27), encoded by (EC2726950_RS03825 or WP_000154044.1) or (WP_001256538.1 or EC2726950_RS08555).
- CDP-1,2-didodecanoylglycerol + L-serine => CMP + H+ + phosphatidylserine (didodecanoyl, n-C12:0) in the cytosol. Phosphatidylserine syntase (n-C12:0) (EC 2.7.8.8), encoded by EC2726950_RS15700.
- H+ + phosphatidylserine (didodecanoyl, n-C12:0) => CO2 + phosphatidylethanolamine (didodecanoyl, n-C12:0) in the cytosol. Phosphatidylserine decarboxylase (n-C12:0) (EC 4.1.1.65), encoded by EC2726950_RS24280.
- 1-acyl-sn-glycerol 3-phosphate(2-) + H2O => laurate + Glycerol 3-phosphate + H+ in the cytosol. Lysophospholipase L1 (2-acylglycerophosphotidate, n-C12:0) (EC 3.1.1.5), encoded by EC2726950_RS22510.
- Glycerol 3-phosphate + Myristoyl-ACP (n-C14:0ACP) => 1-tetradecanoyl-sn-glycerol 3-phosphate + acyl carrier protein in the cytosol. glycerol-3-phosphate acyltransferase (C14:0) (EC 2.3.1.15), encoded by (EC2726950_RS23565 or WP_001272796.1) or (EC2726950_RS18535 and EC2726950_RS07325).
- 1-tetradecanoyl-sn-glycerol 3-phosphate + Myristoyl-ACP (n-C14:0ACP) => acyl carrier protein + 1,2-ditetradecanoyl-sn-glycerol 3-phosphate in the cytosol. 1-tetradecanoyl-sn-glycerol 3-phosphate O-acyltransferase (n-C14:0) (EC 2.3.1.51), encoded by EC2726950_RS18310 or WP_000965722.1.
- 1-tetradecanoyl-sn-glycerol 3-phosphate + H2O => Glycerol 3-phosphate + H+ + tetradecanoate (n-C14:0) in the cytosol. Lysophospholipase L1 (2-acylglycerophosphotidate, n-C14:0) (EC 3.1.1.5), encoded by EC2726950_RS22510.
- Glycerol 3-phosphate + cis-tetradec-7-enoyl-[acyl-carrier protein] (n-C14:1) => 1-tetradec-7-enoyl-sn-glycerol 3-phosphate + acyl carrier protein in the cytosol. glycerol-3-phosphate acyltransferase (C14:1) (EC 2.3.1.15), encoded by (EC2726950_RS23565 or WP_001272796.1) or (EC2726950_RS07325 and EC2726950_RS18535).
- 1-tetradec-7-enoyl-sn-glycerol 3-phosphate + cis-tetradec-7-enoyl-[acyl-carrier protein] (n-C14:1) => acyl carrier protein + 1,2-ditetradec-7-enoyl-sn-glycerol 3-phosphate in the cytosol. 1-tetradec-7-enoyl-sn-glycerol 3-phosphate O-acyltransferase (n-C14:1) (EC 2.3.1.51), encoded by WP_000965722.1 or EC2726950_RS18310.
- CTP + H+ + 1,2-ditetradec-7-enoyl-sn-glycerol 3-phosphate => CDP-1,2-ditetradec-7-enoylglycerol + Diphosphate in the cytosol. CDP-diacylglycerol synthetase (n-C14:1) (EC 2.7.7.41), encoded by WP_000922446.1 or EC2726950_RS02345.
- CDP-1,2-ditetradec-7-enoylglycerol + H2O => CMP + 2 H+ + 1,2-ditetradec-7-enoyl-sn-glycerol 3-phosphate in the cytosol. CDP-Diacylglycerol pyrophostatase (n-C14:1) (EC 3.6.1.26), encoded by WP_001326656.1 or EC2726950_RS22975.
- CDP-1,2-ditetradec-7-enoylglycerol + Glycerol 3-phosphate => CMP + H+ + Phosphatidylglycerophosphate (ditetradec-7-enoyl, n-C14:1) in the cytosol. Phosphatidylglycerol synthase (n-C14:1) (EC 2.7.8.5), encoded by WP_001160187.1 or EC2726950_RS12180.
- H2O + Phosphatidylglycerophosphate (ditetradec-7-enoyl, n-C14:1) => Phosphatidylglycerol (ditetradec-7-enoyl, n-C14:1) + phosphate in the cytosol. phosphatidylglycerol phosphate phosphatase (n-C14:1) (EC 3.1.3.27), encoded by (EC2726950_RS03825 or WP_000154044.1) or (EC2726950_RS08555 or WP_001256538.1).
- CDP-1,2-ditetradec-7-enoylglycerol + L-serine => CMP + H+ + phosphatidylserine (ditetradec-7-enoyl, n-C14:1) in the cytosol. Phosphatidylserine syntase (n-C14:1) (EC 2.7.8.8), encoded by EC2726950_RS15700.
- H+ + phosphatidylserine (ditetradec-7-enoyl, n-C14:1) => CO2 + phosphatidylethanolamine (ditetradec-7-enoyl, n-C14:1) in the cytosol. Phosphatidylserine decarboxylase (n-C14:1) (EC 4.1.1.65), encoded by EC2726950_RS24280.
- 1-tetradec-7-enoyl-sn-glycerol 3-phosphate + H2O => Glycerol 3-phosphate + H+ + tetradecenoate (n-C14:1) in the cytosol. Lysophospholipase L1 (2-acylglycerophosphotidate, n-C14:1) (EC 3.1.1.5), encoded by EC2726950_RS22510.
- Glycerol 3-phosphate + Palmitoyl-ACP (n-C16:0ACP) => 1-hexadecanoyl-sn-glycerol 3-phosphate + acyl carrier protein in the cytosol. glycerol-3-phosphate acyltransferase (C16:0) (EC 2.3.1.15), encoded by (WP_001272796.1 or EC2726950_RS23565) or (EC2726950_RS07325 and EC2726950_RS18535).
- 1-hexadecanoyl-sn-glycerol 3-phosphate + Palmitoyl-CoA (n-C16:0CoA) => CoA + 1,2-dihexadecanoyl-sn-glycerol 3-phosphate in the cytosol. palmitoyl-1-acylglycerol-3-phosphate O-acyltransferase (EC 2.3.1.51), encoded by EC2726950_RS18310 or WP_000965722.1.
- CTP + H+ + 1,2-dihexadecanoyl-sn-glycerol 3-phosphate => CDP-1,2-dihexadecanoylglycerol + Diphosphate in the cytosol. CDP-diacylglycerol synthetase (n-C16:0) (EC 2.7.7.41), encoded by EC2726950_RS02345 or WP_000922446.1.
- CDP-1,2-dihexadecanoylglycerol + H2O => CMP + 2 H+ + 1,2-dihexadecanoyl-sn-glycerol 3-phosphate in the cytosol. CDP-Diacylglycerol pyrophostatase (n-C16:0) (EC 3.6.1.26), encoded by WP_001326656.1 or EC2726950_RS22975.
- CDP-1,2-dihexadecanoylglycerol + Glycerol 3-phosphate => CMP + H+ + Phosphatidylglycerophosphate (dihexadecanoyl, n-C16:0) in the cytosol. Phosphatidylglycerol synthase (n-C16:0) (EC 2.7.8.5), encoded by WP_001160187.1 or EC2726950_RS12180.
- H2O + Phosphatidylglycerophosphate (dihexadecanoyl, n-C16:0) => Phosphatidylglycerol (dihexadecanoyl, n-C16:0) + phosphate in the cytosol. phosphatidylglycerol phosphate phosphatase (n-C16:0) (EC 3.1.3.27), encoded by (WP_000154044.1 or EC2726950_RS03825) or (WP_001256538.1 or EC2726950_RS08555).
- CDP-1,2-dihexadecanoylglycerol + L-serine => CMP + H+ + phosphatidylserine (dihexadecanoyl, n-C16:0) in the cytosol. Phosphatidylserine syntase (n-C16:0) (EC 2.7.8.8), encoded by EC2726950_RS15700.
- H+ + phosphatidylserine (dihexadecanoyl, n-C16:0) => CO2 + phosphatidylethanolamine (dihexadecanoyl, n-C16:0) in the cytosol. Phosphatidylserine decarboxylase (n-C16:0) (EC 4.1.1.65), encoded by EC2726950_RS24280.
- 1-hexadecanoyl-sn-glycerol 3-phosphate + Palmitoyl-ACP (n-C16:0ACP) => acyl carrier protein + 1,2-dihexadecanoyl-sn-glycerol 3-phosphate in the cytosol. 1-hexadecanoyl-sn-glycerol 3-phosphate O-acyltransferase (n-C16:0) (EC 2.3.1.51), encoded by EC2726950_RS18310 or WP_000965722.1.
- 1-hexadecanoyl-sn-glycerol 3-phosphate + H2O => Glycerol 3-phosphate + H+ + Hexadecanoate (n-C16:0) in the cytosol. Lysophospholipase L1 (2-acylglycerophosphotidate, n-C16:0) (EC 3.1.1.5), encoded by EC2726950_RS22510.
- Glycerol 3-phosphate + cis-hexadec-9-enoyl-[acyl-carrier protein] (n-C16:1) => 1-hexadec-9-enoyl-sn-glycerol 3-phosphate + acyl carrier protein in the cytosol. glycerol-3-phosphate acyltransferase (C16:1) (EC 2.3.1.15), encoded by (WP_001272796.1 or EC2726950_RS23565) or (EC2726950_RS07325 and EC2726950_RS18535).
- 1-hexadec-9-enoyl-sn-glycerol 3-phosphate + cis-hexadec-9-enoyl-[acyl-carrier protein] (n-C16:1) => acyl carrier protein + 1,2-dihexadec-9-enoyl-sn-glycerol 3-phosphate in the cytosol. 1-hexadec-7-enoyl-sn-glycerol 3-phosphate O-acyltransferase (n-C16:1) (EC 2.3.1.51), encoded by EC2726950_RS18310 or WP_000965722.1.
- CTP + H+ + 1,2-dihexadec-9-enoyl-sn-glycerol 3-phosphate => CDP-1,2-dihexadec-9-enoylglycerol + Diphosphate in the cytosol. CDP-diacylglycerol synthetase (n-C16:1) (EC 2.7.7.41), encoded by EC2726950_RS02345 or WP_000922446.1.
- CDP-1,2-dihexadec-9-enoylglycerol + H2O => CMP + 2 H+ + 1,2-dihexadec-9-enoyl-sn-glycerol 3-phosphate in the cytosol. CDP-Diacylglycerol pyrophostatase (n-C16:1) (EC 3.6.1.26), encoded by EC2726950_RS22975 or WP_001326656.1.
- CDP-1,2-dihexadec-9-enoylglycerol + Glycerol 3-phosphate => CMP + H+ + Phosphatidylglycerophosphate (dihexadec-9-enoyl, n-C16:1) in the cytosol. Phosphatidylglycerol synthase (n-C16:1) (EC 2.7.8.5), encoded by EC2726950_RS12180 or WP_001160187.1.
- H2O + Phosphatidylglycerophosphate (dihexadec-9-enoyl, n-C16:1) => Phosphatidylglycerol (dihexadec-9-enoyl, n-C16:1) + phosphate in the cytosol. phosphatidylglycerol phosphate phosphatase (n-C16:1) (EC 3.1.3.27), encoded by (WP_000154044.1 or EC2726950_RS03825) or (WP_001256538.1 or EC2726950_RS08555).
- CDP-1,2-dihexadec-9-enoylglycerol + L-serine => CMP + H+ + phosphatidylserine (dihexadec-9-enoyl, n-C16:1) in the cytosol. Phosphatidylserine syntase (n-C16:1) (EC 2.7.8.8), encoded by EC2726950_RS15700.
- H+ + phosphatidylserine (dihexadec-9-enoyl, n-C16:1) => CO2 + phosphatidylethanolamine (dihexadec-9enoyl, n-C16:1) in the cytosol. Phosphatidylserine decarboxylase (n-C16:1) (EC 4.1.1.65), encoded by EC2726950_RS24280.
- 1-hexadec-9-enoyl-sn-glycerol 3-phosphate + H2O => Glycerol 3-phosphate + H+ + Hexadecenoate (n-C16:1) in the cytosol. Lysophospholipase L1 (2-acylglycerophosphotidate, n-C16:1) (EC 3.1.1.5), encoded by EC2726950_RS22510.
- Glycerol 3-phosphate + Octadecanoyl-ACP (n-C18:0ACP) => 1-octadecanoyl-sn-glycerol 3-phosphate + acyl carrier protein in the cytosol. glycerol-3-phosphate acyltransferase (C18:0) (EC 2.3.1.15), encoded by (WP_001272796.1 or EC2726950_RS23565) or (EC2726950_RS18535 and EC2726950_RS07325).
- 1-octadecanoyl-sn-glycerol 3-phosphate + Stearoyl-CoA (n-C18:0CoA) => CoA + 1,2-dioctadecanoyl-sn-glycerol 3-phosphate in the cytosol. stearoyl-1-acylglycerol-3-phosphate O-acyltransferase (EC 2.3.1.51), encoded by EC2726950_RS18310 or WP_000965722.1.
- CTP + H+ + 1,2-dioctadecanoyl-sn-glycerol 3-phosphate => CDP-1,2-dioctadecanoylglycerol + Diphosphate in the cytosol. CDP-diacylglycerol synthetase (n-C18:0) (EC 2.7.7.41), encoded by EC2726950_RS02345 or WP_000922446.1.
- CDP-1,2-dioctadecanoylglycerol + H2O => CMP + 2 H+ + 1,2-dioctadecanoyl-sn-glycerol 3-phosphate in the cytosol. CDP-Diacylglycerol pyrophostatase (n-C18:0) (EC 3.6.1.26), encoded by EC2726950_RS22975 or WP_001326656.1.
- CDP-1,2-dioctadecanoylglycerol + Glycerol 3-phosphate => CMP + H+ + Phosphatidylglycerophosphate (dioctadecanoyl, n-C18:0) in the cytosol. Phosphatidylglycerol synthase (n-C18:0) (EC 2.7.8.5), encoded by EC2726950_RS12180 or WP_001160187.1.
- H2O + Phosphatidylglycerophosphate (dioctadecanoyl, n-C18:0) => Phosphatidylglycerol (dioctadecanoyl, n-C18:0) + phosphate in the cytosol. phosphatidylglycerol phosphate phosphatase (n-C18:0) (EC 3.1.3.27), encoded by (EC2726950_RS03825 or WP_000154044.1) or (EC2726950_RS08555 or WP_001256538.1).
- CDP-1,2-dioctadecanoylglycerol + L-serine => CMP + H+ + phosphatidylserine (dioctadecanoyl, n-C18:0) in the cytosol. Phosphatidylserine syntase (n-C18:0) (EC 2.7.8.8), encoded by EC2726950_RS15700.
- H+ + phosphatidylserine (dioctadecanoyl, n-C18:0) => CO2 + phosphatidylethanolamine (dioctadecanoyl, n-C18:0) in the cytosol. Phosphatidylserine decarboxylase (n-C18:0) (EC 4.1.1.65), encoded by EC2726950_RS24280.
- 1-octadecanoyl-sn-glycerol 3-phosphate + Octadecanoyl-ACP (n-C18:0ACP) => acyl carrier protein + 1,2-dioctadecanoyl-sn-glycerol 3-phosphate in the cytosol. 1-octadecanoyl-sn-glycerol 3-phosphate O-acyltransferase (n-C18:0) (EC 2.3.1.51), encoded by WP_000965722.1 or EC2726950_RS18310.
- 1-octadecanoyl-sn-glycerol 3-phosphate + H2O => Glycerol 3-phosphate + H+ + octadecanoate (n-C18:0) in the cytosol. Lysophospholipase L1 (2-acylglycerophosphotidate, n-C18:0) (EC 3.1.1.5), encoded by EC2726950_RS22510.
- Glycerol 3-phosphate + cis-octadec-11-enoyl-[acyl-carrier protein] (n-C18:1) => 1-octadec-11-enoyl-sn-glycerol 3-phosphate + acyl carrier protein in the cytosol. glycerol-3-phosphate acyltransferase (C18:1) (EC 2.3.1.15), encoded by (EC2726950_RS23565 or WP_001272796.1) or (EC2726950_RS18535 and EC2726950_RS07325).
- 1-octadec-11-enoyl-sn-glycerol 3-phosphate + cis-octadec-11-enoyl-[acyl-carrier protein] (n-C18:1) => acyl carrier protein + 1,2-dioctadec-11-enoyl-sn-glycerol 3-phosphate in the cytosol. 1-octadec-7-enoyl-sn-glycerol 3-phosphate O-acyltransferase (n-C18:1) (EC 2.3.1.51), encoded by EC2726950_RS18310 or WP_000965722.1.
- CTP + H+ + 1,2-dioctadec-11-enoyl-sn-glycerol 3-phosphate => CDP-1,2-dioctadec-11-enoylglycerol + Diphosphate in the cytosol. CDP-diacylglycerol synthetase (n-C18:1) (EC 2.7.7.41), encoded by WP_000922446.1 or EC2726950_RS02345.
- CDP-1,2-dioctadec-11-enoylglycerol + H2O => CMP + 2 H+ + 1,2-dioctadec-11-enoyl-sn-glycerol 3-phosphate in the cytosol. CDP-Diacylglycerol pyrophostatase (n-C18:1) (EC 3.6.1.26), encoded by EC2726950_RS22975 or WP_001326656.1.
- CDP-1,2-dioctadec-11-enoylglycerol + Glycerol 3-phosphate => CMP + H+ + Phosphatidylglycerophosphate (dioctadec-11-enoyl, n-C18:1) in the cytosol. Phosphatidylglycerol synthase (n-C18:1) (EC 2.7.8.5), encoded by WP_001160187.1 or EC2726950_RS12180.
- H2O + Phosphatidylglycerophosphate (dioctadec-11-enoyl, n-C18:1) => Phosphatidylglycerol (dioctadec-11-enoyl, n-C18:1) + phosphate in the cytosol. phosphatidylglycerol phosphate phosphatase (n-C18:1) (EC 3.1.3.27), encoded by (WP_000154044.1 or EC2726950_RS03825) or (EC2726950_RS08555 or WP_001256538.1).
- CDP-1,2-dioctadec-11-enoylglycerol + L-serine => CMP + H+ + phosphatidylserine (dioctadec-11-enoyl, n-C18:1) in the cytosol. Phosphatidylserine syntase (n-C18:1) (EC 2.7.8.8), encoded by EC2726950_RS15700.
- H+ + phosphatidylserine (dioctadec-11-enoyl, n-C18:1) => CO2 + phosphatidylethanolamine (dioctadec-11-enoyl, n-C18:1) in the cytosol. Phosphatidylserine decarboxylase (n-C18:1) (EC 4.1.1.65), encoded by EC2726950_RS24280.
- 1-octadec-11-enoyl-sn-glycerol 3-phosphate + H2O => Glycerol 3-phosphate + H+ + octadecenoate (n-C18:1) in the cytosol. Lysophospholipase L1 (2-acylglycerophosphotidate, n-C18:1) (EC 3.1.1.5), encoded by EC2726950_RS22510.
- fa4coa,Anteiso-C15:0 CoA Anteisopentadecanoyl-CoA + Glycerol 3-phosphate + H+ => 1-anteisopentadecanoyl-sn-glycerol 3-phosphate (12-methyl-tetradecanoyl, anteiso-C15) + CoA in the cytosol. anteisopentadecanoyl-glycerol-3-phosphate O-acyltransferase (EC 2.3.1.15), encoded by (EC2726950_RS23565 or WP_001272796.1) or (EC2726950_RS18535 and EC2726950_RS07325).
- 1-anteisopentadecanoyl-sn-glycerol 3-phosphate (12-methyl-tetradecanoyl, anteiso-C15) + fa4coa,Anteiso-C15:0 CoA Anteisopentadecanoyl-CoA => CoA + H+ + 1,2-dianteisopentadecanoyl-sn-glycerol 3-phosphate (12-methyl-tetradecanoyl, anteiso-C15) in the cytosol. anteisopentadecanoyl-1-acylglycerol-3-phosphate O-acyltransferase (EC 2.3.1.51), encoded by EC2726950_RS18310 or WP_000965722.1.
- CTP + H+ + 1,2-dianteisopentadecanoyl-sn-glycerol 3-phosphate (12-methyl-tetradecanoyl, anteiso-C15) => CDP-1,2-dianteisopentadecanoylglycerol (12-methyl-tetradecanoyl, anteiso-C15) + Diphosphate in the cytosol. anteisopentadecanoyl-phosphatidate cytidylyltransferase (EC 2.7.7.41), encoded by WP_000922446.1 or EC2726950_RS02345.
- CDP-1,2-dianteisopentadecanoylglycerol (12-methyl-tetradecanoyl, anteiso-C15) + Glycerol 3-phosphate => CMP + H+ + Phosphatidylglycerophosphate (12-methyl-tetradecanoyl, anteiso-C15) in the cytosol. anteisopentadecanoyl-CDPdiacylglycerolsn-glycerol-3-phosphate 3-phosphatidyltransferase (EC 2.7.8.5), encoded by WP_001160187.1 or EC2726950_RS12180.
- H2O + Phosphatidylglycerophosphate (12-methyl-tetradecanoyl, anteiso-C15) => Phosphatidylglycerol (12-methyl-tetradecanoyl, anteiso-C15) + phosphate in the cytosol. anteisopentadecanoyl-Phosphatidylglycerophosphate phosphohydrolase (EC 3.1.3.27), encoded by (WP_000154044.1 or EC2726950_RS03825) or (WP_001256538.1 or EC2726950_RS08555).
- CDP-1,2-dianteisopentadecanoylglycerol (12-methyl-tetradecanoyl, anteiso-C15) + L-serine => CMP + H+ + Phosphatidylserine (12-methyl-tetradecanoyl, anteiso-C15) in the cytosol. anteisopentadecanoyl-CDPdiacylglycerol-serine O-phosphatidyltransferase (EC 2.7.8.8), encoded by EC2726950_RS15700.
- H+ + Phosphatidylserine (12-methyl-tetradecanoyl, anteiso-C15) => CO2 + Phosphatidylethanolamine (12-methyl-tetradecanoyl, anteiso-C15) in the cytosol. anteisopentadecanoyl-phosphatidylserine decarboxylase (EC 4.1.1.65), encoded by EC2726950_RS24280.
- fa12coa,Anteiso-C17:0 CoA Anteisoheptadecanoyl-CoA + Glycerol 3-phosphate => 1-anteisoheptadecanoyl-sn-glycerol 3-phosphate (14-methyl-hexadecanoyl, anteiso-C17) + CoA in the cytosol. anteisoheptadecanoyl-glycerol-3-phosphate O-acyltransferase (EC 2.3.1.15), encoded by (WP_001272796.1 or EC2726950_RS23565) or (EC2726950_RS07325 and EC2726950_RS18535).
- 1-anteisoheptadecanoyl-sn-glycerol 3-phosphate (14-methyl-hexadecanoyl, anteiso-C17) + fa12coa,Anteiso-C17:0 CoA Anteisoheptadecanoyl-CoA => CoA + 1,2-dianteisoheptadecanoyl-sn-glycerol 3-phosphate (14-methyl-hexadecanoyl, anteiso-C17) in the cytosol. anteisoheptadecanoyl-1-acylglycerol-3-phosphate O-acyltransferase (EC 2.3.1.51), encoded by EC2726950_RS18310 or WP_000965722.1.
- CTP + H+ + 1,2-dianteisoheptadecanoyl-sn-glycerol 3-phosphate (14-methyl-hexadecanoyl, anteiso-C17) => CDP-1,2-dianteisoheptadecanoylglycerol (14-methyl-hexadecanoyl, anteiso-C17) + Diphosphate in the cytosol. anteisoheptadecanoyl-phosphatidate cytidylyltransferase (EC 2.7.7.41), encoded by EC2726950_RS02345 or WP_000922446.1.
- CDP-1,2-dianteisoheptadecanoylglycerol (14-methyl-hexadecanoyl, anteiso-C17) + Glycerol 3-phosphate => CMP + H+ + Phosphatidylglycerophosphate (14-methyl-hexadecanoyl, anteiso-C17) in the cytosol. anteisoheptadecanoyl-CDPdiacylglycerolsn-glycerol-3-phosphate 3-phosphatidyltransferase (EC 2.7.8.5), encoded by WP_001160187.1 or EC2726950_RS12180.
- H2O + Phosphatidylglycerophosphate (14-methyl-hexadecanoyl, anteiso-C17) => Phosphatidylglycerol (14-methyl-hexadecanoyl, anteiso-C17) + phosphate in the cytosol. anteisoheptadecanoyl-Phosphatidylglycerophosphate phosphohydrolase (EC 3.1.3.27), encoded by (WP_000154044.1 or EC2726950_RS03825) or (EC2726950_RS08555 or WP_001256538.1).
- CDP-1,2-dianteisoheptadecanoylglycerol (14-methyl-hexadecanoyl, anteiso-C17) + L-serine => CMP + H+ + Phosphatidylserine (14-methyl-hexadecanoyl, anteiso-C17) in the cytosol. anteisoheptadecanoyl-CDPdiacylglycerol-serine O-phosphatidyltransferase (EC 2.7.8.8), encoded by EC2726950_RS15700.
- H+ + Phosphatidylserine (14-methyl-hexadecanoyl, anteiso-C17) => CO2 + Phosphatidylethanolamine (14-methyl-hexadecanoyl, anteiso-C17) in the cytosol. anteisoheptadecanoyl-phosphatidylserine decarboxylase (EC 4.1.1.65), encoded by EC2726950_RS24280.

Subsystem: Glycerophospholipid metabolism